One subsystem of 1122979.3 (emmamglass/bacterialvaginosis_interactions), a genome-scale metabolic model of Prevotella amnii DSM 23384 = JCM 14753: 18 reactions and 14 genes.
The model file names no subsystems; reactions are grouped by the subsystem or pathway that their identifiers have in BiGG, VMH, KEGG or MetaCyc, so a group may be only a fragment of its pathway.
Identifiers like pmz:HMPREF0659_A6052 are KEGG genes, often of other species, which seem to stand in for this genome's matching genes.

reaction | equation | compartment | EC | gene rule | PMID
(1R,6R)-6-hydroxy-2-succinylcyclohexa-2,4-diene-1-carboxylate hydrolyase (2-succinylbenzoate-forming) | SHCHC → Succinylbenzoate + H2O | cytosol | 4.2.1.113 | pmz:HMPREF0659_A6052 | -
O-Succinylbenzoate:CoA ligase (AMP-forming) | Succinylbenzoate + ATP + CoA → Succinylbenzoyl-CoA + PPi + AMP + H+ | cytosol | 6.2.1.26 | pit:PIN17_A1102 | -
Naphthoate Synthase | Succinylbenzoyl-CoA + H+ ⇌ 1,4-Dihydroxy-2-naphthoyl-CoA + H2O | cytosol | 4.1.3.36 | pmz:HMPREF0659_A6050 | -
1,4-dihydroxy-2-naphthoyl-CoA hydrolase | H2O + 1,4-Dihydroxy-2-naphthoyl-CoA → CoA + H+ + 1-4-Dihydroxy-2-naphthoate | cytosol | 3.1.2.28 | pje:CRM71_05885 | -
rxn04673 | 1-4-Dihydroxy-2-naphthoate + Phytyl diphosphate → Demethylphylloquinone + CO2 + PPi + 2 H+ | cytosol | 2.5.1.- | pit:PIN17_A1490 | -
rxn04674 | S-Adenosyl-L-methionine + Demethylphylloquinone → Vitamin K1 + S-Adenosyl-homocysteine + H+ | cytosol | 2.1.1.163 | pje:CRM71_10895 | -
R05614 | 2-Octaprenyl-3-methyl-5-hydroxy-6-methoxy-1,4-benzoquinone + S-Adenosyl-L-methionine ⇌ Ubiquinone-8 + S-Adenosyl-homocysteine + 3 H+ | cytosol | 2.1.1.64 | pmz:HMPREF0659_A6377 | -
S-Adenosyl-L-Methionine:3-(All-Trans-Octaprenyl)Benzene-1,2-Diol 2-O-Methyltransferase | 2-Octaprenyl-6-hydroxyphenol + S-Adenosyl-L-methionine ⇌ 2-Octaprenyl-6-methoxyphenol + S-Adenosyl-homocysteine + H+ | cytosol | 2.1.1.222 | pmz:HMPREF0659_A6377 | -
S-Adenosyl-L-Methionine:3-Polyprenylcatechol 1-O-Methyltransferase; | 3-Polyprenylcatechol + S-Adenosyl-L-methionine ⇌ 2-Polyprenyl-6-methoxyphenol + S-Adenosyl-homocysteine + H+ | cytosol | 2.1.1.-, 2.1.1.222 | pmz:HMPREF0659_A6377 | -
R08781 | 2-Polyprenyl-3-methyl-5-hydroxy-6-methoxy-1,4-benzoquinone + S-Adenosyl-L-methionine ⇌ S-Adenosyl-homocysteine + Q | cytosol | 2.1.1.114, 2.1.1.64 | pmz:HMPREF0659_A6377 | -
R08774 | 2-Polyprenyl-6-methoxy-1,4-benzoquinone + S-Adenosyl-L-methionine ⇌ 2-Polyprenyl-3-methyl-6-methoxy-1,4-benzoquinone + S-Adenosyl-homocysteine + H+ | cytosol | 2.1.1.201 | pje:CRM71_10895 | -
S-Adenosyl-L-Methione:Demethylmenaquinone Methyltransferase | S-Adenosyl-L-methionine + 2dmmq7 ⇌ mql7 + S-Adenosyl-homocysteine + H+ | cytosol | 2.1.1.163 | pje:CRM71_10895 | -
S-adenosyl-L-methione:demethylmenaquinol methyltransferase | Demethylmenaquinol + S-Adenosyl-L-methionine ⇌ Menaquinol + S-Adenosyl-homocysteine + H+ | cytosol | 2.1.1.163 | pje:CRM71_10895 | -
4-Hydroxybenzoyl-CoA hydrolase | 4-Hydroxybenzoyl-CoA + H2O → 4-Hydroxybenzoate + CoA + H+ | cytosol | 3.1.2.23 | mlq:ASQ50_20260 | -
Tyrosine Transaminase | L-Tyrosine + 2-Oxoglutarate ⇌ p-hydroxyphenylpyruvate + L-Glutamate | cytosol | 2.6.1.1, 2.6.1.5, 2.6.1.57 | pmz:HMPREF0659_A5403 or pfus:ADJ77_09185 or pdt:Prede_0674 or mdv:C5Q96_00430 | -
Menf | Chorismate ⇌ Isochorismate | cytosol | 5.4.4.2, 5.4.99.6 | pit:PIN17_A1106 | -
Sephchc Synthase | Isochorismate + 2-Oxoglutarate + H+ → 2-Succinyl-5-enolpyruvyl-6-hydroxy-3-cyclohexene-1-carboxylate + CO2 | cytosol | 2.2.1.9 | pje:CRM71_05895 | -
rxn03397_c | 2-Octaprenyl-6-methoxy-1,4-benzoquinone + S-Adenosyl-L-methionine → 2-Octaprenyl-3-methyl-6-methoxy-1,4-benzoquinone + S-Adenosyl-homocysteine + H+ | cytosol | 2.1.1.201 | pje:CRM71_10895 | -

Subsystem: Ubiquinone and other terpenoid-quinone biosynthesis